One subsystem of AGORA2 Streptococcus mutans G123, a genome-scale metabolic model of Streptococcus mutans G123, version 2.01: 3 reactions and 4 genes.

- CO2 + glycolaldehyde -> H+ + 3-hydroxypyruvate in the cytosol. Glycoaldehyde:CO2 ligase (EC 4.1.1.40), encoded by SMU61_RS04455. MetaNetX MNXR3013.
- ATP + D-glycerate -> D-Glycerate 2-phosphate + ADP + H+ in the cytosol. Glycerate Kinase (EC 2.7.1.165, 2.7.1.31), encoded by SMU61_RS06015. KEGG R08572; MetaNetX MNXR100329.
- 2-phosphonatoglycolate(3-) + H2O -> glycolate + phosphate in the cytosol. Phosphoglycolate Phosphatase (EC 3.1.3.18), encoded by WP_002279736.1 or SMU61_RS06485. MetaNetX MNXR4193.

Subsystem: Glyoxylate and dicarboxylate metabolism